Arginine and proline metabolism in an organism or community that the file does not name
Subsystem of 23974 (SBRG/Pseudomonas_putida_GEMs), a genome-scale metabolic model of an organism or community that the file does not name. It holds 43 reactions and 49 genes.
The model file names no subsystems; reactions are grouped by the subsystem or pathway that their identifiers have in BiGG, VMH, KEGG or MetaCyc, so a group may be only a fragment of its pathway.

1. acetylornithine deacetylase, EC 3.5.1.16
   N2-Acetyl-L-ornithine + H2O → Acetate + Ornithine  (cytosol)
   Genes: PP_5186 or PP_1346

2. ornithine carbamoyltransferase irreversible, EC 2.1.3.3
   Carbamoyl phosphate + Ornithine → L-Citrulline + H+ + Phosphate  (cytosol)
   Genes: PP_1079 and PP_1000

3. argininosuccinate synthase, EC 6.3.4.5
   L-Aspartate + ATP + L-Citrulline → AMP + N(omega)-(L-Arginino)succinate + H+ + Diphosphate  (cytosol)
   Genes: PP_1088

4. argininosuccinate lyase, EC 4.3.2.1
   N(omega)-(L-Arginino)succinate ⇌ L-Arginine + Fumarate  (cytosol)
   Genes: PP_0184

5. arginine decarboxylase, EC 4.1.1.19
   L-Arginine + H+ → Agmatine + CO2  (cytosol)
   Genes: PP_0567

6. agmatinase, EC 3.5.3.11
   Agmatine + H2O → Putrescine + Urea  (cytosol)
   Genes: PP_2196

7. Putrescine Transaminase, EC 2.6.1.29
   2-Oxoglutarate + Putrescine → 4-Aminobutanal + L-Glutamate  (cytosol)
   Genes: PP_5182 or PP_2180

8. Aminobutyraldehyde dehydrogenase, EC 1.2.1.19
   4-Aminobutanal + H2O + Nicotinamide adenine dinucleotide → 4-Aminobutanoate + 2 H+ + Nicotinamide adenine dinucleotide - reduced  (cytosol)
   Genes: PP_5278 or PP_1481

9. 4 aminobutyrate transaminase, EC 2.6.1.19
   4-Aminobutanoate + 2-Oxoglutarate → L-Glutamate + Succinic semialdehyde  (cytosol)
   Genes: PP_0214 or PP_4108

10. N acetylglutamate synthase, EC 2.3.1.1
   Acetyl-CoA + L-Glutamate → N-Acetyl-L-glutamate + Coenzyme A + H+  (cytosol)
   Genes: PP_5185

11. acetylglutamate kinase, EC 2.7.2.8
   N-Acetyl-L-glutamate + ATP → N-Acetyl-L-glutamyl 5-phosphate + ADP  (cytosol)
   Genes: PP_5289

12. N acetyl g glutamyl phosphate reductase, EC 1.2.1.38
   N-Acetyl-L-glutamate 5-semialdehyde + Nicotinamide adenine dinucleotide phosphate + Phosphate ⇌ N-Acetyl-L-glutamyl 5-phosphate + H+ + Nicotinamide adenine dinucleotide phosphate - reduced  (cytosol)
   Genes: PP_3633 or PP_0432

13. acetylornithine transaminase, EC 2.6.1.11
   N2-Acetyl-L-ornithine + 2-Oxoglutarate ⇌ N-Acetyl-L-glutamate 5-semialdehyde + L-Glutamate  (cytosol)
   Genes: PP_4481

14. N acetylornithine deacetylase
   N-Acetyl-L-glutamate 5-semialdehyde + H2O → Acetate + L-Glutamate 5-semialdehyde  (cytosol)
   Genes: PP_5186

15. L glutamate 5 semialdehyde dehydratase spontaneous
   L-Glutamate 5-semialdehyde → 1-Pyrroline-5-carboxylate + H2O + H+  (cytosol)
   Genes: PP_s0001

16. 1 pyrroline 5 carboxylate dehydrogenase, EC 1.5.1.12
   1-Pyrroline-5-carboxylate + 2 H2O + Nicotinamide adenine dinucleotide → L-Glutamate + H+ + Nicotinamide adenine dinucleotide - reduced  (cytosol)
   Genes: PP_4947

17. glutamate 5 kinase, EC 2.7.2.11
   ATP + L-Glutamate → ADP + L-Glutamate 5-phosphate  (cytosol)
   Genes: PP_0691

18. glutamate 5 semialdehyde dehydrogenase, EC 1.2.1.41
   L-Glutamate 5-phosphate + H+ + Nicotinamide adenine dinucleotide phosphate - reduced → L-Glutamate 5-semialdehyde + Nicotinamide adenine dinucleotide phosphate + Phosphate  (cytosol)
   Genes: PP_4811

19. Glutamate-5-semialdehyde dehydrogenase, EC 1.2.1.41
   L-Glutamate 5-phosphate + H+ + Nicotinamide adenine dinucleotide phosphate - reduced ⇌ L-Glutamate 5-semialdehyde + Nicotinamide adenine dinucleotide phosphate + Phosphate  (cytosol)
   Genes: PP_4811

20. 2 keto 4 methylthiobutyrate transamination, EC 2.6.1.5, 2.6.1.57
   2-keto-4-methylthiobutyrate + L-Glutamate → 2-Oxoglutarate + L-Methionine  (cytosol)
   Genes: PP_3590 or PP_1972

21. Succinylornithine transaminase, EC 2.6.1.81
   2-Oxoglutarate + N2-Succinyl-L-ornithine → L-Glutamate + N2-Succinyl-L-glutamate 5-semialdehyde  (cytosol)
   Genes: PP_4481

22. Succinylglutamic semialdehyde dehydrogenase, EC 1.2.1.71
   H2O + Nicotinamide adenine dinucleotide + N2-Succinyl-L-glutamate 5-semialdehyde → 2 H+ + Nicotinamide adenine dinucleotide - reduced + N2-Succinyl-L-glutamate  (cytosol)
   Genes: PP_4478

23. Succinylglutamate desuccinylase, EC 3.5.1.96
   H2O + N2-Succinyl-L-glutamate → L-Glutamate + Succinate  (cytosol)
   Genes: PP_4475

24. pyrroline 5 carboxylate reductase, EC 1.5.1.2
   1-Pyrroline-5-carboxylate + 2 H+ + Nicotinamide adenine dinucleotide phosphate - reduced → Nicotinamide adenine dinucleotide phosphate + L-Proline  (cytosol)
   Genes: PP_5095

25. Proline dehydrogenase, EC 1.5.99.8
   Flavin adenine dinucleotide oxidized + L-Proline → 1-Pyrroline-5-carboxylate + Flavin adenine dinucleotide reduced + H+  (cytosol)
   Genes: PP_4947

26. succinate semialdehyde dehydrogenase NAD, EC 1.2.1.24
   H2O + Nicotinamide adenine dinucleotide + Succinic semialdehyde → 2 H+ + Nicotinamide adenine dinucleotide - reduced + Succinate  (cytosol)
   Genes: PP_3151

27. succinate semialdehyde dehydrogenase NADP, EC 1.2.1.16
   H2O + Nicotinamide adenine dinucleotide phosphate + Succinic semialdehyde → 2 H+ + Nicotinamide adenine dinucleotide phosphate - reduced + Succinate  (cytosol)
   Genes: PP_0213 or PP_3151

28. Spermidine synthase, EC 2.5.1.16
   S-Adenosylmethioninamine + Putrescine → 5-Methylthioadenosine + H+ + Spermidine  (cytosol)
   Genes: 12633_00603

29. L Arginine pyruvate transaminase, EC 2.6.1.84
   L-Arginine + Pyruvate ⇌ 2-Oxoarginine + L-Alanine  (cytosol)
   Genes: PP_3721

30. Oxoarginine decarboxylase, EC 4.1.1.75
   2-Oxoarginine + H+ → CO2 + 4-Guanidinobutanal  (cytosol)
   Genes: PP_1394 or PP_3723

31. 4 Guanidinobutanoate, EC 1.2.1.54
   4-Guanidinobutanal + H2O + Nicotinamide adenine dinucleotide → 4 Guanidinobutanoate + 2 H+ + Nicotinamide adenine dinucleotide - reduced  (cytosol)
   Genes: PP_5278

32. 4 guanidinobutanoate amidinohydrolase, EC 3.5.3.7
   4 Guanidinobutanoate + H2O → 4-Aminobutanoate + Urea  (cytosol)
   Genes: PP_4523

33. Arginine succinyltransferase, EC 2.3.1.109
   L-Arginine + Succinyl-CoA → Coenzyme A + H+ + N2-Succinyl-L-arginine  (cytosol)
   Genes: PP_4479 and PP_4480

34. Succinylarginine dihydrolase, EC 2.6.1.69
   2 H2O + 2 H+ + N2-Succinyl-L-arginine → CO2 + 2 Ammonium + N2-Succinyl-L-ornithine  (cytosol)
   Genes: PP_4477

35. Arginine deiminase, EC 3.5.3.6
   L-Arginine + H2O → L-Citrulline + Ammonium  (cytosol)
   Genes: 12633_01023 or 12633_03262

36. ornithine carbamoyltransferase catabolic, EC 2.1.3.3
   L-Citrulline + H+ + Phosphate → Carbamoyl phosphate + Ornithine  (cytosol)
   Genes: PP_1000

37. ornithine cyclodeaminase, EC 4.3.1.12
   Ornithine → Ammonium + L-Proline  (cytosol)
   Genes: PP_3190 or PP_4431

38. Ornithine Decarboxylase, EC 4.1.1.17
   H+ + Ornithine → CO2 + Putrescine  (cytosol)
   Genes: PP_0864

39. arginine racemase
   L-Arginine ⇌ D-Arginine  (cytosol)
   Genes: PP_3722

40. aminopeptidase pro gly, EC 3.4.11.2
   H2O + L-Prolinylglycine → Glycine + L-Proline  (cytosol)
   Genes: PP_0980 or PP_2017

41. arginine decarboxylase, EC 4.1.1.19
   L-Arginine + H+ → Agmatine + CO2  (compartment p)
   Genes: PP_0567

42. carbamoyl phosphate synthase glutamine hydrolysing, EC 6.3.5.5
   2 ATP + L-Glutamine + H2O + Bicarbonate → 2 ADP + Carbamoyl phosphate + L-Glutamate + 2 H+ + Phosphate  (cytosol)
   Genes: PP_4723 and PP_4724

43. 5 methylthioribose 1 phosphate isomerase, EC 5.3.1.23
   5-Methylthio-5-deoxy-D-ribose 1-phosphate ⇌ 5-Methylthio-5-deoxy-D-ribulose 1-phosphate  (cytosol)
   Genes: PP_1766

Genes: PP_0214, PP_4108, PP_5278, PP_1481, PP_5289, PP_5185, PP_5186, PP_1346, PP_4481, PP_2196, PP_3633, PP_0432, PP_0980, PP_2017, PP_0567, PP_0184, PP_1088, PP_3721, PP_4479, PP_4480, PP_4723, PP_4724, PP_s0001, PP_4811, PP_0691, PP_4523, PP_1766, PP_1394, PP_3723, PP_1000, PP_1079, PP_3190, PP_4431, PP_0864, PP_4947, PP_5095, PP_5182, PP_2180, PP_4477, PP_4475, PP_4478, PP_3151, PP_0213, PP_3590, PP_1972, 12633_01023, 12633_03262, PP_3722, 12633_00603